Transport in Komagataella phaffii GS115 (part 14 of 31)
Subsystem of modelPP_Hemoglobin (edkerk/pcSecYeastSpecies), a genome-scale metabolic model of Komagataella phaffii GS115. It holds 6211 reactions and 186 genes.
The model file names no subsystems; reactions are grouped by the subsystem or pathway that their identifiers have in BiGG, VMH, KEGG or MetaCyc, so a group may be only a fragment of its pathway.

- PAS_chr2-1_0753_DSB_M8_COP_coated [endoplasmic reticulum] => PAS_chr2-1_0753_DSB_M8_COP_coated [cytoplasm]. PAS_chr2-1_0753_DSB_M8_COPII_common_ERGLA_Sec12p_Sar1p_Sec23p_Sec24p_Erv29p COPII formation, no gene assigned.
- H2O [cytoplasm] + GTP [cytoplasm] + PAS_chr2-1_0753_DSB_M8_COP_coated [cytoplasm] => H+ [cytoplasm] + Phosphate [cytoplasm] + GDP [cytoplasm] + PAS_chr2-1_0753_DSB_M8 [Golgi]. PAS_chr2-1_0753_DSB_M8_COPII_common_ERGLA_Ypt1p_Uso1p_bug1p_Bet3p_Bet5p_Trs20p_Trs23p_Trs31p_Trs33p COPII fusion, no gene assigned.
- 2 H2O [cytoplasm] + 2 GTP [cytoplasm] + PAS_chr2-1_0753_DSB_M8_GNG_G4_mature [Golgi] => 2 H+ [cytoplasm] + 2 Phosphate [cytoplasm] + 2 GDP [cytoplasm] + PAS_chr2-1_0753_DSB_M8_GNG_G4_mature_COPI_G1 [cytoplasm]. PAS chr2-1 0753 DSB M8 GNG G4 mature GLER COPI formation Arf1p Gea2p Rer1p Erd2p Cop1p Sec26p Sec27p Sec21p Ret2p Sec28p Ret3p, no gene assigned.
- PAS_chr2-1_0753_DSB_M8_GNG_G4_mature_COPI_G1 [cytoplasm] => PAS_chr2-1_0753_mature [endoplasmic reticulum]. PAS chr2-1 0753 DSB M8 GNG G4 mature GLER COPI uncoating and fission Rer1p Ret2p Cop1p Sec27p Sec21p Bet1p, no gene assigned.
- PAS_chr2-1_0753_mature [endoplasmic reticulum] => PAS_chr2-1_0753_folding [endoplasmic reticulum membrane]. PAS_chr2-1_0753_DSB_M8_GNG_G4_mature_GLER3_final demand, no gene assigned.
- PAS_chr2-1_0753_folding [endoplasmic reticulum membrane] => MM8Ber_no_1_fwd_complex [cytoplasm]. MM8Ber_no_1_fwd_complex_formation, no gene assigned.
- PAS_chr2-1_0756_peptide [cytoplasm] => PAS_chr2-1_0756_peptide [vacuolar membrane]. Importing PAS_chr2-1_0756 into vm, no gene assigned.
- PAS_chr2-1_0756_subunit [vacuolar membrane] => PAS_chr2-1_0756_subunit [cytoplasm]. export PAS_chr2-1_0756 subunit from vm, no gene assigned.
- PAS_chr2-1_0756_subunit [vacuolar membrane] => PAS_chr2-1_0756_subunit [cytoplasm]. export PAS_chr2-1_0756 subunit from vm, no gene assigned.
- 11 H2O [cytoplasm] + 11 ATP [cytoplasm] + PAS_chr2-1_0759_translocate_3 [cytoplasm] => 11 H+ [cytoplasm] + 11 Phosphate [cytoplasm] + 11 ADP [cytoplasm] + PAS_chr2-1_0759 [endoplasmic reticulum]. PAS_chr2-1_0759_Post_translation_PSTA_sec_BIP_NEFS_complex, no gene assigned.
- H2O [cytoplasm] + PAS_chr2-1_0759_translocate_3 [cytoplasm] => PAS_chr2-1_0759 [endoplasmic reticulum] + PAS_chr2-1_0759_sp [endoplasmic reticulum]. PAS_chr2-1_0759_Signal peptidase, no gene assigned.
- PAS_chr2-1_0759_sp [endoplasmic reticulum] => PAS_chr2-1_0759_sp [cytoplasm]. PAS_chr2-1_0759_export sp to cytosol, no gene assigned.
- 8 Ubiquitin_for_Transfer [cytoplasm] + PAS_chr2-1_0759_M9_misf_G5 [endoplasmic reticulum] => 8 Ubiquitin [cytoplasm] + PAS_chr2-1_0759_M9_misf_G6 [cytoplasm]. PAS chr2-1 0759 M9 ERADM sec Sbh1p Sss1p Ssh1p Cdc48p Ubx2p Ufd1p Npl4p complex, no gene assigned.
- PAS_chr2-1_0759_M9_misf_G6 [cytoplasm] => 6 N-Acetyl-D-glucosamine 1-phosphate [cytoplasm] + 21 D-Mannose [endoplasmic reticulum] + PAS_chr2-1_0759_misfolding [cytoplasm]. PAS chr2-1 0759 M9 ERAD sec Dsk2p Rad23p Png1p Uba1p complex, no gene assigned.
- PAS_chr2-1_0759_M8_COP_coated [endoplasmic reticulum] => PAS_chr2-1_0759_M8_COP_coated [cytoplasm]. PAS_chr2-1_0759_M8_COPII_common_ERGLA_Sec12p_Sar1p_Sec23p_Sec24p_Erv29p COPII formation, no gene assigned.
- H2O [cytoplasm] + GTP [cytoplasm] + PAS_chr2-1_0759_M8_COP_coated [cytoplasm] => H+ [cytoplasm] + Phosphate [cytoplasm] + GDP [cytoplasm] + PAS_chr2-1_0759_M8 [Golgi]. PAS_chr2-1_0759_M8_COPII_common_ERGLA_Ypt1p_Uso1p_bug1p_Bet3p_Bet5p_Trs20p_Trs23p_Trs31p_Trs33p COPII fusion, no gene assigned.
- 2 H2O [cytoplasm] + 2 GTP [cytoplasm] + PAS_chr2-1_0759_M8_GNG_G4_mature [Golgi] => 2 H+ [cytoplasm] + 2 Phosphate [cytoplasm] + 2 GDP [cytoplasm] + PAS_chr2-1_0759_M8_GNG_G4_mature_COPI_G1 [cytoplasm]. PAS chr2-1 0759 M8 GNG G4 mature GLER COPI formation Arf1p Gea2p Rer1p Erd2p Cop1p Sec26p Sec27p Sec21p Ret2p Sec28p Ret3p, no gene assigned.
- PAS_chr2-1_0759_M8_GNG_G4_mature_COPI_G1 [cytoplasm] => PAS_chr2-1_0759_mature [endoplasmic reticulum]. PAS chr2-1 0759 M8 GNG G4 mature GLER COPI uncoating and fission Rer1p Ret2p Cop1p Sec27p Sec21p Bet1p, no gene assigned.
- PAS_chr2-1_0759_mature [endoplasmic reticulum] => PAS_chr2-1_0759_folding [endoplasmic reticulum membrane]. PAS_chr2-1_0759_M8_GNG_G4_mature_GLER3_final demand, no gene assigned.
- PAS_chr2-1_0759_folding [endoplasmic reticulum membrane] => BDMT_no_1_fwd_complex [cytoplasm]. BDMT_no_1_fwd_complex_formation, no gene assigned.
- PAS_chr2-1_0760_peptide [cytoplasm] => PAS_chr2-1_0760_peptide [mitochondrion]. Importing PAS_chr2-1_0760 into m, no gene assigned.
- PAS_chr2-1_0760_subunit [mitochondrion] => PAS_chr2-1_0760_subunit [cytoplasm]. export PAS_chr2-1_0760 subunit from m, no gene assigned.
- PAS_chr2-1_0760_subunit [mitochondrion] => PAS_chr2-1_0760_subunit [cytoplasm]. export PAS_chr2-1_0760 subunit from m, no gene assigned.
- PAS_chr2-1_0763_peptide [cytoplasm] => PAS_chr2-1_0763_peptide [mitochondrion]. Importing PAS_chr2-1_0763 into m, no gene assigned.
- PAS_chr2-1_0763_subunit [mitochondrion] => PAS_chr2-1_0763_subunit [cytoplasm]. export PAS_chr2-1_0763 subunit from m, no gene assigned.
- PAS_chr2-1_0763_subunit [mitochondrion] => PAS_chr2-1_0763_subunit [cytoplasm]. export PAS_chr2-1_0763 subunit from m, no gene assigned.
- PAS_chr2-1_0776_peptide [cytoplasm] => PAS_chr2-1_0776_peptide [peroxisome]. Importing PAS_chr2-1_0776 into p, no gene assigned.
- PAS_chr2-1_0776_subunit [peroxisome] => PAS_chr2-1_0776_subunit [cytoplasm]. export PAS_chr2-1_0776 subunit from p, no gene assigned.
- PAS_chr2-1_0776_subunit [peroxisome] => PAS_chr2-1_0776_subunit [cytoplasm]. export PAS_chr2-1_0776 subunit from p, no gene assigned.
- H2O [cytoplasm] + PAS_chr2-1_0778_translocate_3 [cytoplasm] => PAS_chr2-1_0778 [endoplasmic reticulum] + PAS_chr2-1_0778_sp [endoplasmic reticulum]. PAS_chr2-1_0778 Signal peptidase, no gene assigned.
- PAS_chr2-1_0778_sp [endoplasmic reticulum] => PAS_chr2-1_0778_sp [cytoplasm]. PAS_chr2-1_0778_export sp to cytosol, no gene assigned.
- 8 Ubiquitin_for_Transfer [cytoplasm] + PAS_chr2-1_0778_M9_misf_G5 [endoplasmic reticulum] => 8 Ubiquitin [cytoplasm] + PAS_chr2-1_0778_M9_misf_G6 [cytoplasm]. PAS_chr2-1_0778_M9_Survaliancecplx formation of misfoled protein_Yos9p_Hrd1p_Hrd3p, no gene assigned.
- PAS_chr2-1_0778_M9_misf_G6 [cytoplasm] => 2 N-Acetyl-D-glucosamine 1-phosphate [cytoplasm] + 7 D-Mannose [endoplasmic reticulum] + PAS_chr2-1_0778_misfolding [cytoplasm]. PAS chr2-1 0778 M9 ERAD sec Dsk2p Rad23p Png1p Uba1p complex, no gene assigned.
- PAS_chr2-1_0778_M8_COP_coated [endoplasmic reticulum] => PAS_chr2-1_0778_M8_COP_coated [cytoplasm]. PAS_chr2-1_0778_M8_COPII_common_ERGLA_Sec12p_Sar1p_Sec23p_Sec24p_Erv29p COPII formation, no gene assigned.
- H2O [cytoplasm] + GTP [cytoplasm] + PAS_chr2-1_0778_M8_COP_coated [cytoplasm] => H+ [cytoplasm] + Phosphate [cytoplasm] + GDP [cytoplasm] + PAS_chr2-1_0778_M8 [Golgi]. PAS_chr2-1_0778_M8_COPII_common_ERGLA_Ypt1p_Uso1p_Bet3p_Bet5p_Trs20p_Trs23p_Trs31p_Trs33p COPII fusion, no gene assigned.
- 4 H2O [cytoplasm] + 4 GTP [cytoplasm] + PAS_chr2-1_0778_M8_GNG_G4_mature [Golgi] => 4 H+ [cytoplasm] + 4 Phosphate [cytoplasm] + 4 GDP [cytoplasm] + PAS_chr2-1_0778_M8_GNG_G4_mature_CPY_G1 [vacuole]. PAS chr2-1 0778 M8 GNG G4 mature CPYI Gga1p Gga2p Arf1p Apl4p Apl2p Apm1p Aps1p Chc1p Clc1p Pep12p Vps45p Vps5p Swa2p, no gene assigned.
- H2O [cytoplasm] + ATP [cytoplasm] + PAS_chr2-1_0778_M8_GNG_G4_mature_CPY_G1 [vacuole] => H+ [cytoplasm] + Phosphate [cytoplasm] + ADP [cytoplasm] + PAS_chr2-1_0778_folding [vacuole]. PAS chr2-1 0778 M8 GNG G4 mature CPYII Vps4p Vps27p Apl6p Aps3p Apm3p Apl5p Vam3p, no gene assigned.
- PAS_chr2-1_0778_folding [vacuole] => MG2er_no_1_fwd_complex [cytoplasm]. MG2er_no_1_fwd_complex_formation, no gene assigned.
- PAS_chr2-1_0778_folding [vacuole] => MG3er_no_1_fwd_complex [cytoplasm]. MG3er_no_1_fwd_complex_formation, no gene assigned.
- PAS_chr2-1_0778_folding [vacuole] => sec_Rot2p_complex [endoplasmic reticulum membrane]. sec_Rot2p_complex_formation, no gene assigned.
- PAS_chr2-1_0786_peptide [cytoplasm] => PAS_chr2-1_0786_peptide [mitochondrion]. Importing PAS_chr2-1_0786 into m, no gene assigned.
- PAS_chr2-1_0786_subunit [mitochondrion] => PAS_chr2-1_0786_subunit [cytoplasm]. export PAS_chr2-1_0786 subunit from m, no gene assigned.
- PAS_chr2-1_0786_subunit [mitochondrion] => PAS_chr2-1_0786_subunit [cytoplasm]. export PAS_chr2-1_0786 subunit from m, no gene assigned.
- H2O [cytoplasm] + PAS_chr2-1_0787_translocate_3 [cytoplasm] => PAS_chr2-1_0787 [endoplasmic reticulum] + PAS_chr2-1_0787_sp [endoplasmic reticulum]. PAS_chr2-1_0787 Signal peptidase, no gene assigned.
- PAS_chr2-1_0787_sp [endoplasmic reticulum] => PAS_chr2-1_0787_sp [cytoplasm]. PAS_chr2-1_0787_export sp to cytosol, no gene assigned.
- 8 Ubiquitin_for_Transfer [cytoplasm] + PAS_chr2-1_0787_OG_M1_M9_misf_G5 [endoplasmic reticulum] => 8 Ubiquitin [cytoplasm] + PAS_chr2-1_0787_OG_M1_M9_misf_G6 [cytoplasm]. PAS_chr2-1_0787_OG_M1_M9_Survaliancecplx formation of misfoled protein_Yos9p_Hrd1p_Hrd3p, no gene assigned.
- PAS_chr2-1_0787_OG_M1_M9_misf_G6 [cytoplasm] => 16 N-Acetyl-D-glucosamine 1-phosphate [cytoplasm] + 57 D-Mannose [endoplasmic reticulum] + PAS_chr2-1_0787_misfolding [cytoplasm]. PAS chr2-1 0787 OG M1 M9 ERAD sec Dsk2p Rad23p Png1p Uba1p complex, no gene assigned.
- PAS_chr2-1_0787_OG_M1_M8_COP_coated [endoplasmic reticulum] => PAS_chr2-1_0787_OG_M1_M8_COP_coated [cytoplasm]. PAS_chr2-1_0787_OG_M1_M8_COPII_common_ERGLA_Sec12p_Sar1p_Sec23p_Sec24p_Erv29p COPII formation, no gene assigned.
- H2O [cytoplasm] + GTP [cytoplasm] + PAS_chr2-1_0787_OG_M1_M8_COP_coated [cytoplasm] => H+ [cytoplasm] + Phosphate [cytoplasm] + GDP [cytoplasm] + PAS_chr2-1_0787_OG_M1_M8 [Golgi]. PAS_chr2-1_0787_OG_M1_M8_COPII_common_ERGLA_Ypt1p_Uso1p_bug1p_Bet3p_Bet5p_Trs20p_Trs23p_Trs31p_Trs33p COPII fusion, no gene assigned.
- H2O [cytoplasm] + GTP [cytoplasm] + PAS_chr2-1_0787_OG_M1_M8_GNG_G4_GOG_G1_mature [Golgi] => H+ [cytoplasm] + Phosphate [cytoplasm] + GDP [cytoplasm] + PAS_chr2-1_0787_folding [cell envelope]. PAS chr2-1 0787 OG M1 M8 GNG G4 GOG G1 mature LDSV Arf1p Sec3p Sec5p Sec6p Sec8p Sec10p Sec15p Exo70p Exo84p Sec4p Chc1p Clc1p, no gene assigned.
- PAS_chr2-1_0787_folding [cell envelope] => FEROc_no_1_fwd_complex [cytoplasm]. FEROc_no_1_fwd_complex_formation, no gene assigned.
- 8 H2O [cytoplasm] + 8 ATP [cytoplasm] + PAS_chr2-1_0794_translocate_3 [cytoplasm] => 8 H+ [cytoplasm] + 8 Phosphate [cytoplasm] + 8 ADP [cytoplasm] + PAS_chr2-1_0794 [endoplasmic reticulum]. PAS_chr2-1_0794_Post_translation_PSTA_sec_BIP_NEFS_complex, no gene assigned.
- H2O [cytoplasm] + PAS_chr2-1_0794_translocate_3 [cytoplasm] => PAS_chr2-1_0794 [endoplasmic reticulum] + PAS_chr2-1_0794_sp [endoplasmic reticulum]. PAS_chr2-1_0794_Signal peptidase, no gene assigned.
- PAS_chr2-1_0794_sp [endoplasmic reticulum] => PAS_chr2-1_0794_sp [cytoplasm]. PAS_chr2-1_0794_export sp to cytosol, no gene assigned.
- 8 Ubiquitin_for_Transfer [cytoplasm] + PAS_chr2-1_0794_DSB_misf_G5 [endoplasmic reticulum] => 8 Ubiquitin [cytoplasm] + PAS_chr2-1_0794_DSB_misf_G6 [cytoplasm]. PAS_chr2-1_0794_DSB_Survaliancecplx formation of misfoled protein_Yos9p_Hrd1p_Hrd3p, no gene assigned.
- PAS_chr2-1_0794_DSB_COP_coated [endoplasmic reticulum] => PAS_chr2-1_0794_DSB_COP_coated [cytoplasm]. PAS_chr2-1_0794_DSB_COPII_common_ERGLA_Sec12p_Sar1p_Sec23p_Sec24p_Erv29p COPII formation, no gene assigned.
- H2O [cytoplasm] + GTP [cytoplasm] + PAS_chr2-1_0794_DSB_COP_coated [cytoplasm] => H+ [cytoplasm] + Phosphate [cytoplasm] + GDP [cytoplasm] + PAS_chr2-1_0794_DSB [Golgi]. PAS_chr2-1_0794_DSB_COPII_common_ERGLA_Ypt1p_Uso1p_Bet3p_Bet5p_Trs20p_Trs23p_Trs31p_Trs33p COPII fusion, no gene assigned.
- PAS_chr2-1_0794_DSB_mature [Golgi] => PAS_chr2-1_0794_folding [cytoplasm]. PAS chr2-1 0794 DSB mature transportFromGolgiToOthercompartment, no gene assigned.
- 41 H2O [cytoplasm] + 41 ATP [cytoplasm] + PAS_chr2-1_0807_translocate_3 [cytoplasm] => 41 H+ [cytoplasm] + 41 Phosphate [cytoplasm] + 41 ADP [cytoplasm] + PAS_chr2-1_0807 [endoplasmic reticulum]. PAS_chr2-1_0807_Post_translation_PSTA_sec_BIP_NEFS_complex, no gene assigned.
- H2O [cytoplasm] + PAS_chr2-1_0807_translocate_3 [cytoplasm] => PAS_chr2-1_0807 [endoplasmic reticulum] + PAS_chr2-1_0807_sp [endoplasmic reticulum]. PAS_chr2-1_0807_Signal peptidase, no gene assigned.
- PAS_chr2-1_0807_sp [endoplasmic reticulum] => PAS_chr2-1_0807_sp [cytoplasm]. PAS_chr2-1_0807_export sp to cytosol, no gene assigned.
- 8 Ubiquitin_for_Transfer [cytoplasm] + PAS_chr2-1_0807_M9_misf_G5 [endoplasmic reticulum] => 8 Ubiquitin [cytoplasm] + PAS_chr2-1_0807_M9_misf_G6 [cytoplasm]. PAS_chr2-1_0807_M9_Survaliancecplx formation of misfoled protein_Yos9p_Hrd1p_Hrd3p, no gene assigned.
- PAS_chr2-1_0807_M9_misf_G6 [cytoplasm] => 4 N-Acetyl-D-glucosamine 1-phosphate [cytoplasm] + 14 D-Mannose [endoplasmic reticulum] + PAS_chr2-1_0807_misfolding [cytoplasm]. PAS chr2-1 0807 M9 ERAD sec Dsk2p Rad23p Png1p Uba1p complex, no gene assigned.
- PAS_chr2-1_0807_M8_COP_coated [endoplasmic reticulum] => PAS_chr2-1_0807_M8_COP_coated [cytoplasm]. PAS_chr2-1_0807_M8_COPII_common_ERGLA_Sec12p_Sar1p_Sec23p_Sec24p_Erv29p COPII formation, no gene assigned.
- H2O [cytoplasm] + GTP [cytoplasm] + PAS_chr2-1_0807_M8_COP_coated [cytoplasm] => H+ [cytoplasm] + Phosphate [cytoplasm] + GDP [cytoplasm] + PAS_chr2-1_0807_M8 [Golgi]. PAS_chr2-1_0807_M8_COPII_common_ERGLA_Ypt1p_Uso1p_bug1p_Bet3p_Bet5p_Trs20p_Trs23p_Trs31p_Trs33p COPII fusion, no gene assigned.
- 4 H2O [cytoplasm] + 4 GTP [cytoplasm] + PAS_chr2-1_0807_M8_GNG_G4_mature [Golgi] => 4 H+ [cytoplasm] + 4 Phosphate [cytoplasm] + 4 GDP [cytoplasm] + PAS_chr2-1_0807_folding [vacuolar membrane]. PAS_chr2-1_0807_M8_GNG_G4_mature_Direct vacuol transit pathway_Apl6p_Aps3p_Apm3p_Apl5p_Vam3p_Clc1p_Chc1p_Arf1p_Swa2p_Vps1p, no gene assigned.
- PAS_chr2-1_0807_folding [vacuolar membrane] => NTP1_no_13_fwd_complex [cytoplasm]. NTP1_no_13_fwd_complex_formation, no gene assigned.
- PAS_chr2-1_0813_peptide [cytoplasm] => PAS_chr2-1_0813_peptide [vacuolar membrane]. Importing PAS_chr2-1_0813 into vm, no gene assigned.
- PAS_chr2-1_0813_subunit [vacuolar membrane] => PAS_chr2-1_0813_subunit [cytoplasm]. export PAS_chr2-1_0813 subunit from vm, no gene assigned.
- PAS_chr2-1_0813_subunit [vacuolar membrane] => PAS_chr2-1_0813_subunit [cytoplasm]. export PAS_chr2-1_0813 subunit from vm, no gene assigned.
- 5 H2O [cytoplasm] + 5 ATP [cytoplasm] + PAS_chr2-1_0850_translocate_3 [cytoplasm] => 5 H+ [cytoplasm] + 5 Phosphate [cytoplasm] + 5 ADP [cytoplasm] + PAS_chr2-1_0850 [endoplasmic reticulum]. PAS_chr2-1_0850_Post_translation_PSTA_sec_BIP_NEFS_complex, no gene assigned.
- H2O [cytoplasm] + PAS_chr2-1_0850_translocate_3 [cytoplasm] => PAS_chr2-1_0850 [endoplasmic reticulum] + PAS_chr2-1_0850_sp [endoplasmic reticulum]. PAS_chr2-1_0850_Signal peptidase, no gene assigned.
- PAS_chr2-1_0850_sp [endoplasmic reticulum] => PAS_chr2-1_0850_sp [cytoplasm]. PAS_chr2-1_0850_export sp to cytosol, no gene assigned.
- 8 Ubiquitin_for_Transfer [cytoplasm] + PAS_chr2-1_0850_DSB_misf_G5 [endoplasmic reticulum] => 8 Ubiquitin [cytoplasm] + PAS_chr2-1_0850_DSB_misf_G6 [cytoplasm]. PAS_chr2-1_0850_DSB_Survaliancecplx formation of misfoled protein_Yos9p_Hrd1p_Hrd3p, no gene assigned.
- PAS_chr2-1_0850_DSB_COP_coated [endoplasmic reticulum] => PAS_chr2-1_0850_DSB_COP_coated [cytoplasm]. PAS_chr2-1_0850_DSB_COPII_common_ERGLA_Sec12p_Sar1p_Sec23p_Sec24p_Erv29p COPII formation, no gene assigned.
- H2O [cytoplasm] + GTP [cytoplasm] + PAS_chr2-1_0850_DSB_COP_coated [cytoplasm] => H+ [cytoplasm] + Phosphate [cytoplasm] + GDP [cytoplasm] + PAS_chr2-1_0850_DSB [Golgi]. PAS_chr2-1_0850_DSB_COPII_common_ERGLA_Ypt1p_Uso1p_Bet3p_Bet5p_Trs20p_Trs23p_Trs31p_Trs33p COPII fusion, no gene assigned.
- PAS_chr2-1_0850_DSB_mature [Golgi] => PAS_chr2-1_0850_folding [mitochondrion]. PAS chr2-1 0850 DSB mature transportFromGolgiToOthercompartment, no gene assigned.
- PAS_chr2-1_0850_folding [mitochondrion] + 2 PAS_chr1-1_0322_folding [mitochondrion] + PAS_chr1-4_0313_folding [mitochondrion] + PAS_chr4_0018_folding [mitochondrion] => CYOR_u6m_no_1_fwd_complex [cytoplasm]. CYOR_u6m_no_1_fwd_complex_formation, no gene assigned.
- PAS_chr2-1_0853_peptide [cytoplasm] => PAS_chr2-1_0853_peptide [mitochondrion]. Importing PAS_chr2-1_0853 into m, no gene assigned.
- PAS_chr2-1_0853_subunit [mitochondrion] => PAS_chr2-1_0853_subunit [cytoplasm]. export PAS_chr2-1_0853 subunit from m, no gene assigned.
- PAS_chr2-1_0853_subunit [mitochondrion] => PAS_chr2-1_0853_subunit [cytoplasm]. export PAS_chr2-1_0853 subunit from m, no gene assigned.
- PAS_chr2-1_0856_peptide [cytoplasm] => PAS_chr2-1_0856_peptide [mitochondrion]. Importing PAS_chr2-1_0856 into m, no gene assigned.
- PAS_chr2-1_0856_subunit [mitochondrion] => PAS_chr2-1_0856_subunit [cytoplasm]. export PAS_chr2-1_0856 subunit from m, no gene assigned.
- PAS_chr2-1_0856_subunit [mitochondrion] => PAS_chr2-1_0856_subunit [cytoplasm]. export PAS_chr2-1_0856 subunit from m, no gene assigned.
- PAS_chr2-1_0862_peptide [cytoplasm] => PAS_chr2-1_0862_peptide [mitochondrion]. Importing PAS_chr2-1_0862 into m, no gene assigned.
- PAS_chr2-1_0862_subunit [mitochondrion] => PAS_chr2-1_0862_subunit [cytoplasm]. export PAS_chr2-1_0862 subunit from m, no gene assigned.
- PAS_chr2-1_0862_subunit [mitochondrion] => PAS_chr2-1_0862_subunit [cytoplasm]. export PAS_chr2-1_0862 subunit from m, no gene assigned.
- PAS_chr2-1_0864_peptide [cytoplasm] => PAS_chr2-1_0864_peptide [mitochondrion]. Importing PAS_chr2-1_0864 into m, no gene assigned.
- PAS_chr2-1_0864_subunit [mitochondrion] => PAS_chr2-1_0864_subunit [cytoplasm]. export PAS_chr2-1_0864 subunit from m, no gene assigned.
- PAS_chr2-1_0864_subunit [mitochondrion] => PAS_chr2-1_0864_subunit [cytoplasm]. export PAS_chr2-1_0864 subunit from m, no gene assigned.
- PAS_chr2-1_0868_peptide [cytoplasm] => PAS_chr2-1_0868_peptide [nucleus]. Importing PAS_chr2-1_0868 into n, no gene assigned.
- PAS_chr2-1_0868_subunit [nucleus] => PAS_chr2-1_0868_subunit [cytoplasm]. export PAS_chr2-1_0868 subunit from n, no gene assigned.
- PAS_chr2-1_0868_subunit [nucleus] => PAS_chr2-1_0868_subunit [cytoplasm]. export PAS_chr2-1_0868 subunit from n, no gene assigned.
- 16 H2O [cytoplasm] + 16 ATP [cytoplasm] + PAS_chr2-1_0878_translocate_3 [cytoplasm] => 16 H+ [cytoplasm] + 16 Phosphate [cytoplasm] + 16 ADP [cytoplasm] + PAS_chr2-1_0878 [endoplasmic reticulum]. PAS_chr2-1_0878_Post_translation_PSTA_sec_BIP_NEFS_complex, no gene assigned.
- H2O [cytoplasm] + PAS_chr2-1_0878_translocate_3 [cytoplasm] => PAS_chr2-1_0878 [endoplasmic reticulum] + PAS_chr2-1_0878_sp [endoplasmic reticulum]. PAS_chr2-1_0878_Signal peptidase, no gene assigned.
- PAS_chr2-1_0878_sp [endoplasmic reticulum] => PAS_chr2-1_0878_sp [cytoplasm]. PAS_chr2-1_0878_export sp to cytosol, no gene assigned.
- 8 Ubiquitin_for_Transfer [cytoplasm] + PAS_chr2-1_0878_M9_misf_G5 [endoplasmic reticulum] => 8 Ubiquitin [cytoplasm] + PAS_chr2-1_0878_M9_misf_G6 [cytoplasm]. PAS chr2-1 0878 M9 ERADM sec Sbh1p Sss1p Ssh1p Cdc48p Ubx2p Ufd1p Npl4p complex, no gene assigned.
- PAS_chr2-1_0878_M9_misf_G6 [cytoplasm] => 4 N-Acetyl-D-glucosamine 1-phosphate [cytoplasm] + 14 D-Mannose [endoplasmic reticulum] + PAS_chr2-1_0878_misfolding [cytoplasm]. PAS chr2-1 0878 M9 ERAD sec Dsk2p Rad23p Png1p Uba1p complex, no gene assigned.
- PAS_chr2-1_0878_M8_COP_coated [endoplasmic reticulum] => PAS_chr2-1_0878_M8_COP_coated [cytoplasm]. PAS_chr2-1_0878_M8_COPII_common_ERGLA_Sec12p_Sar1p_Sec23p_Sec24p_Erv29p COPII formation, no gene assigned.
- H2O [cytoplasm] + GTP [cytoplasm] + PAS_chr2-1_0878_M8_COP_coated [cytoplasm] => H+ [cytoplasm] + Phosphate [cytoplasm] + GDP [cytoplasm] + PAS_chr2-1_0878_M8 [Golgi]. PAS_chr2-1_0878_M8_COPII_common_ERGLA_Ypt1p_Uso1p_bug1p_Bet3p_Bet5p_Trs20p_Trs23p_Trs31p_Trs33p COPII fusion, no gene assigned.
- 2 H2O [cytoplasm] + 2 GTP [cytoplasm] + PAS_chr2-1_0878_M8_GNG_G4_mature [Golgi] => 2 H+ [cytoplasm] + 2 Phosphate [cytoplasm] + 2 GDP [cytoplasm] + PAS_chr2-1_0878_M8_GNG_G4_mature_COPI_G1 [cytoplasm]. PAS chr2-1 0878 M8 GNG G4 mature GLER COPI formation Arf1p Gea2p Rer1p Erd2p Cop1p Sec26p Sec27p Sec21p Ret2p Sec28p Ret3p, no gene assigned.
- PAS_chr2-1_0878_M8_GNG_G4_mature_COPI_G1 [cytoplasm] => PAS_chr2-1_0878_mature [endoplasmic reticulum]. PAS chr2-1 0878 M8 GNG G4 mature GLER COPI uncoating and fission Rer1p Ret2p Cop1p Sec27p Sec21p Bet1p, no gene assigned.
- PAS_chr2-1_0878_mature [endoplasmic reticulum] => PAS_chr2-1_0878_folding [endoplasmic reticulum membrane]. PAS_chr2-1_0878_M8_GNG_G4_mature_GLER3_final demand, no gene assigned.
- PAS_chr2-1_0878_folding [endoplasmic reticulum membrane] => PCDAGAT_no_1_fwd_complex [cytoplasm]. PCDAGAT_no_1_fwd_complex_formation, no gene assigned.
- 13 H2O [cytoplasm] + 13 ATP [cytoplasm] + PAS_chr2-2_0009_translocate_3 [cytoplasm] => 13 H+ [cytoplasm] + 13 Phosphate [cytoplasm] + 13 ADP [cytoplasm] + PAS_chr2-2_0009 [endoplasmic reticulum]. PAS_chr2-2_0009_Post_translation_PSTA_sec_BIP_NEFS_complex, no gene assigned.
- H2O [cytoplasm] + PAS_chr2-2_0009_translocate_3 [cytoplasm] => PAS_chr2-2_0009 [endoplasmic reticulum] + PAS_chr2-2_0009_sp [endoplasmic reticulum]. PAS_chr2-2_0009_Signal peptidase, no gene assigned.
- PAS_chr2-2_0009_sp [endoplasmic reticulum] => PAS_chr2-2_0009_sp [cytoplasm]. PAS_chr2-2_0009_export sp to cytosol, no gene assigned.
- 8 Ubiquitin_for_Transfer [cytoplasm] + PAS_chr2-2_0009_misf_G5 [endoplasmic reticulum] => 8 Ubiquitin [cytoplasm] + PAS_chr2-2_0009_misf_G6 [cytoplasm]. PAS_chr2-2_0009_Survaliancecplx formation of misfoled protein_Yos9p_Hrd1p_Hrd3p, no gene assigned.
- PAS_chr2-2_0009_COP_coated [endoplasmic reticulum] => PAS_chr2-2_0009_COP_coated [cytoplasm]. PAS_chr2-2_0009_COPII_common_ERGLA_Sec12p_Sar1p_Sec23p_Sec24p_Erv29p COPII formation, no gene assigned.
- H2O [cytoplasm] + GTP [cytoplasm] + PAS_chr2-2_0009_COP_coated [cytoplasm] => H+ [cytoplasm] + Phosphate [cytoplasm] + GDP [cytoplasm] + PAS_chr2-2_0009 [Golgi]. PAS_chr2-2_0009_COPII_common_ERGLA_Ypt1p_Uso1p_bug1p_Bet3p_Bet5p_Trs20p_Trs23p_Trs31p_Trs33p COPII fusion, no gene assigned.
- H2O [cytoplasm] + GTP [cytoplasm] + PAS_chr2-2_0009_mature [Golgi] => H+ [cytoplasm] + Phosphate [cytoplasm] + GDP [cytoplasm] + PAS_chr2-2_0009_folding [cell envelope]. PAS chr2-2 0009 mature LDSV Arf1p Sec3p Sec5p Sec6p Sec8p Sec10p Sec15p Exo70p Exo84p Sec4p Chc1p Clc1p, no gene assigned.
- PAS_chr2-2_0009_folding [cell envelope] => FE2t_no_2_fwd_complex [cytoplasm]. FE2t_no_2_fwd_complex_formation, no gene assigned.
- 16 H2O [cytoplasm] + 16 ATP [cytoplasm] + PAS_chr2-2_0017_translocate_3 [cytoplasm] => 16 H+ [cytoplasm] + 16 Phosphate [cytoplasm] + 16 ADP [cytoplasm] + PAS_chr2-2_0017 [endoplasmic reticulum]. PAS_chr2-2_0017_Post_translation_PSTA_sec_BIP_NEFS_complex, no gene assigned.
- H2O [cytoplasm] + PAS_chr2-2_0017_translocate_3 [cytoplasm] => PAS_chr2-2_0017 [endoplasmic reticulum] + PAS_chr2-2_0017_sp [endoplasmic reticulum]. PAS_chr2-2_0017_Signal peptidase, no gene assigned.
- PAS_chr2-2_0017_sp [endoplasmic reticulum] => PAS_chr2-2_0017_sp [cytoplasm]. PAS_chr2-2_0017_export sp to cytosol, no gene assigned.
- 8 Ubiquitin_for_Transfer [cytoplasm] + PAS_chr2-2_0017_M9_misf_G5 [endoplasmic reticulum] => 8 Ubiquitin [cytoplasm] + PAS_chr2-2_0017_M9_misf_G6 [cytoplasm]. PAS_chr2-2_0017_M9_Survaliancecplx formation of misfoled protein_Yos9p_Hrd1p_Hrd3p, no gene assigned.
- PAS_chr2-2_0017_M9_misf_G6 [cytoplasm] => 8 N-Acetyl-D-glucosamine 1-phosphate [cytoplasm] + 28 D-Mannose [endoplasmic reticulum] + PAS_chr2-2_0017_misfolding [cytoplasm]. PAS chr2-2 0017 M9 ERAD sec Dsk2p Rad23p Png1p Uba1p complex, no gene assigned.
- PAS_chr2-2_0017_M8_COP_coated [endoplasmic reticulum] => PAS_chr2-2_0017_M8_COP_coated [cytoplasm]. PAS_chr2-2_0017_M8_COPII_common_ERGLA_Sec12p_Sar1p_Sec23p_Sec24p_Erv29p COPII formation, no gene assigned.
- H2O [cytoplasm] + GTP [cytoplasm] + PAS_chr2-2_0017_M8_COP_coated [cytoplasm] => H+ [cytoplasm] + Phosphate [cytoplasm] + GDP [cytoplasm] + PAS_chr2-2_0017_M8 [Golgi]. PAS_chr2-2_0017_M8_COPII_common_ERGLA_Ypt1p_Uso1p_bug1p_Bet3p_Bet5p_Trs20p_Trs23p_Trs31p_Trs33p COPII fusion, no gene assigned.
- 4 H2O [cytoplasm] + 4 GTP [cytoplasm] + PAS_chr2-2_0017_M8_GNG_G4_mature [Golgi] => 4 H+ [cytoplasm] + 4 Phosphate [cytoplasm] + 4 GDP [cytoplasm] + PAS_chr2-2_0017_folding [vacuolar membrane]. PAS_chr2-2_0017_M8_GNG_G4_mature_Direct vacuol transit pathway_Apl6p_Aps3p_Apm3p_Apl5p_Vam3p_Clc1p_Chc1p_Arf1p_Swa2p_Vps1p, no gene assigned.
- PAS_chr2-2_0017_folding [vacuolar membrane] => NDP3_no_2_fwd_complex [cytoplasm]. NDP3_no_2_fwd_complex_formation, no gene assigned.
- 11 H2O [cytoplasm] + 11 ATP [cytoplasm] + PAS_chr2-2_0021_translocate_3 [cytoplasm] => 11 H+ [cytoplasm] + 11 Phosphate [cytoplasm] + 11 ADP [cytoplasm] + PAS_chr2-2_0021 [endoplasmic reticulum]. PAS_chr2-2_0021_Post_translation_PSTA_sec_BIP_NEFS_complex, no gene assigned.
- H2O [cytoplasm] + PAS_chr2-2_0021_translocate_3 [cytoplasm] => PAS_chr2-2_0021 [endoplasmic reticulum] + PAS_chr2-2_0021_sp [endoplasmic reticulum]. PAS_chr2-2_0021_Signal peptidase, no gene assigned.
- PAS_chr2-2_0021_sp [endoplasmic reticulum] => PAS_chr2-2_0021_sp [cytoplasm]. PAS_chr2-2_0021_export sp to cytosol, no gene assigned.
- 8 Ubiquitin_for_Transfer [cytoplasm] + PAS_chr2-2_0021_misf_G5 [endoplasmic reticulum] => 8 Ubiquitin [cytoplasm] + PAS_chr2-2_0021_misf_G6 [cytoplasm]. PAS_chr2-2_0021_Survaliancecplx formation of misfoled protein_Yos9p_Hrd1p_Hrd3p, no gene assigned.
- PAS_chr2-2_0021_COP_coated [endoplasmic reticulum] => PAS_chr2-2_0021_COP_coated [cytoplasm]. PAS_chr2-2_0021_COPII_common_ERGLA_Sec12p_Sar1p_Sec23p_Sec24p_Erv29p COPII formation, no gene assigned.
- H2O [cytoplasm] + GTP [cytoplasm] + PAS_chr2-2_0021_COP_coated [cytoplasm] => H+ [cytoplasm] + Phosphate [cytoplasm] + GDP [cytoplasm] + PAS_chr2-2_0021 [Golgi]. PAS_chr2-2_0021_COPII_common_ERGLA_Ypt1p_Uso1p_Bet3p_Bet5p_Trs20p_Trs23p_Trs31p_Trs33p COPII fusion, no gene assigned.
- PAS_chr2-2_0021_mature [Golgi] => PAS_chr2-2_0021_folding [mitochondrion]. PAS chr2-2 0021 mature transportFromGolgiToOthercompartment, no gene assigned.
- PAS_chr2-2_0021_folding [mitochondrion] => DHORDfum_no_1_fwd_complex [cytoplasm]. DHORDfum_no_1_fwd_complex_formation, no gene assigned.
- PAS_chr2-2_0021_folding [mitochondrion] => DHORD4i_no_1_fwd_complex [cytoplasm]. DHORD4i_no_1_fwd_complex_formation, no gene assigned.
- PAS_chr2-2_0021_folding [mitochondrion] => DHORDi_no_1_fwd_complex [cytoplasm]. DHORDi_no_1_fwd_complex_formation, no gene assigned.
- PAS_chr2-2_0021_folding [mitochondrion] => DHORDm_no_1_fwd_complex [cytoplasm]. DHORDm_no_1_fwd_complex_formation, no gene assigned.
- PAS_chr2-2_0021_folding [mitochondrion] => DHORDm_no_1_rvs_complex [cytoplasm]. DHORDm_no_1_rvs_complex_formation, no gene assigned.
- 4 H2O [cytoplasm] + 4 ATP [cytoplasm] + PAS_chr2-2_0035_translocate_3 [cytoplasm] => 4 H+ [cytoplasm] + 4 Phosphate [cytoplasm] + 4 ADP [cytoplasm] + PAS_chr2-2_0035 [endoplasmic reticulum]. PAS_chr2-2_0035_Post_translation_PSTA_sec_BIP_NEFS_complex, no gene assigned.
- H2O [cytoplasm] + PAS_chr2-2_0035_translocate_3 [cytoplasm] => PAS_chr2-2_0035 [endoplasmic reticulum] + PAS_chr2-2_0035_sp [endoplasmic reticulum]. PAS_chr2-2_0035_Signal peptidase, no gene assigned.
- PAS_chr2-2_0035_sp [endoplasmic reticulum] => PAS_chr2-2_0035_sp [cytoplasm]. PAS_chr2-2_0035_export sp to cytosol, no gene assigned.
- 8 Ubiquitin_for_Transfer [cytoplasm] + PAS_chr2-2_0035_misf_G5 [endoplasmic reticulum] => 8 Ubiquitin [cytoplasm] + PAS_chr2-2_0035_misf_G6 [cytoplasm]. PAS_chr2-2_0035_Survaliancecplx formation of misfoled protein_Yos9p_Hrd1p_Hrd3p, no gene assigned.
- PAS_chr2-2_0035_COP_coated [endoplasmic reticulum] => PAS_chr2-2_0035_COP_coated [cytoplasm]. PAS_chr2-2_0035_COPII_common_ERGLA_Sec12p_Sar1p_Sec23p_Sec24p_Erv29p COPII formation, no gene assigned.
- H2O [cytoplasm] + GTP [cytoplasm] + PAS_chr2-2_0035_COP_coated [cytoplasm] => H+ [cytoplasm] + Phosphate [cytoplasm] + GDP [cytoplasm] + PAS_chr2-2_0035 [Golgi]. PAS_chr2-2_0035_COPII_common_ERGLA_Ypt1p_Uso1p_bug1p_Bet3p_Bet5p_Trs20p_Trs23p_Trs31p_Trs33p COPII fusion, no gene assigned.
- PAS_chr2-2_0035_mature [Golgi] => PAS_chr2-2_0035_folding [mitochondrion]. PAS chr2-2 0035 mature transportFromGolgiToOthercompartment, no gene assigned.
- 15 H2O [cytoplasm] + 15 ATP [cytoplasm] + PAS_chr2-2_0036_translocate_3 [cytoplasm] => 15 H+ [cytoplasm] + 15 Phosphate [cytoplasm] + 15 ADP [cytoplasm] + PAS_chr2-2_0036 [endoplasmic reticulum]. PAS_chr2-2_0036_Post_translation_PSTA_sec_BIP_NEFS_complex, no gene assigned.
- H2O [cytoplasm] + PAS_chr2-2_0036_translocate_3 [cytoplasm] => PAS_chr2-2_0036 [endoplasmic reticulum] + PAS_chr2-2_0036_sp [endoplasmic reticulum]. PAS_chr2-2_0036_Signal peptidase, no gene assigned.
- PAS_chr2-2_0036_sp [endoplasmic reticulum] => PAS_chr2-2_0036_sp [cytoplasm]. PAS_chr2-2_0036_export sp to cytosol, no gene assigned.
- 8 Ubiquitin_for_Transfer [cytoplasm] + PAS_chr2-2_0036_M9_misf_G5 [endoplasmic reticulum] => 8 Ubiquitin [cytoplasm] + PAS_chr2-2_0036_M9_misf_G6 [cytoplasm]. PAS chr2-2 0036 M9 ERADM sec Sbh1p Sss1p Ssh1p Cdc48p Ubx2p Ufd1p Npl4p complex, no gene assigned.
- PAS_chr2-2_0036_M9_misf_G6 [cytoplasm] => 2 N-Acetyl-D-glucosamine 1-phosphate [cytoplasm] + 7 D-Mannose [endoplasmic reticulum] + PAS_chr2-2_0036_misfolding [cytoplasm]. PAS chr2-2 0036 M9 ERAD sec Dsk2p Rad23p Png1p Uba1p complex, no gene assigned.
- PAS_chr2-2_0036_M8_COP_coated [endoplasmic reticulum] => PAS_chr2-2_0036_M8_COP_coated [cytoplasm]. PAS_chr2-2_0036_M8_COPII_common_ERGLA_Sec12p_Sar1p_Sec23p_Sec24p_Erv29p COPII formation, no gene assigned.
- H2O [cytoplasm] + GTP [cytoplasm] + PAS_chr2-2_0036_M8_COP_coated [cytoplasm] => H+ [cytoplasm] + Phosphate [cytoplasm] + GDP [cytoplasm] + PAS_chr2-2_0036_M8 [Golgi]. PAS_chr2-2_0036_M8_COPII_common_ERGLA_Ypt1p_Uso1p_bug1p_Bet3p_Bet5p_Trs20p_Trs23p_Trs31p_Trs33p COPII fusion, no gene assigned.
- 2 H2O [cytoplasm] + 2 GTP [cytoplasm] + PAS_chr2-2_0036_M8_GNG_G4_mature [Golgi] => 2 H+ [cytoplasm] + 2 Phosphate [cytoplasm] + 2 GDP [cytoplasm] + PAS_chr2-2_0036_M8_GNG_G4_mature_COPI_G1 [cytoplasm]. PAS chr2-2 0036 M8 GNG G4 mature GLER COPI formation Arf1p Gea2p Rer1p Erd2p Cop1p Sec26p Sec27p Sec21p Ret2p Sec28p Ret3p, no gene assigned.
- PAS_chr2-2_0036_M8_GNG_G4_mature_COPI_G1 [cytoplasm] => PAS_chr2-2_0036_mature [endoplasmic reticulum]. PAS chr2-2 0036 M8 GNG G4 mature GLER COPI uncoating and fission Rer1p Ret2p Cop1p Sec27p Sec21p Bet1p, no gene assigned.
- PAS_chr2-2_0036_mature [endoplasmic reticulum] => PAS_chr2-2_0036_folding [endoplasmic reticulum membrane]. PAS_chr2-2_0036_M8_GNG_G4_mature_GLER3_final demand, no gene assigned.
- PAS_chr2-2_0036_folding [endoplasmic reticulum membrane] => BMTer_no_6_fwd_complex [cytoplasm]. BMTer_no_6_fwd_complex_formation, no gene assigned.
- PAS_chr2-2_0036_folding [endoplasmic reticulum membrane] => DOLPMT2_no_1_fwd_complex [cytoplasm]. DOLPMT2_no_1_fwd_complex_formation, no gene assigned.
- PAS_chr2-2_0036_folding [endoplasmic reticulum membrane] => DOLPMT4_no_1_fwd_complex [cytoplasm]. DOLPMT4_no_1_fwd_complex_formation, no gene assigned.
- PAS_chr2-2_0036_folding [endoplasmic reticulum membrane] => GPIMTer_no_6_fwd_complex [cytoplasm]. GPIMTer_no_6_fwd_complex_formation, no gene assigned.
- PAS_chr2-2_0036_folding [endoplasmic reticulum membrane] => H5MTer_no_6_fwd_complex [cytoplasm]. H5MTer_no_6_fwd_complex_formation, no gene assigned.
- PAS_chr2-2_0036_folding [endoplasmic reticulum membrane] => H6MTer_no_6_fwd_complex [cytoplasm]. H6MTer_no_6_fwd_complex_formation, no gene assigned.
- PAS_chr2-2_0036_folding [endoplasmic reticulum membrane] => H6MTer_no_6_rvs_complex [cytoplasm]. H6MTer_no_6_rvs_complex_formation, no gene assigned.
- 14 H2O [cytoplasm] + 14 ATP [cytoplasm] + PAS_chr2-2_0039_translocate_3 [cytoplasm] => 14 H+ [cytoplasm] + 14 Phosphate [cytoplasm] + 14 ADP [cytoplasm] + PAS_chr2-2_0039 [endoplasmic reticulum]. PAS_chr2-2_0039_Post_translation_PSTA_sec_BIP_NEFS_complex, no gene assigned.
- H2O [cytoplasm] + PAS_chr2-2_0039_translocate_3 [cytoplasm] => PAS_chr2-2_0039 [endoplasmic reticulum] + PAS_chr2-2_0039_sp [endoplasmic reticulum]. PAS_chr2-2_0039_Signal peptidase, no gene assigned.
- PAS_chr2-2_0039_sp [endoplasmic reticulum] => PAS_chr2-2_0039_sp [cytoplasm]. PAS_chr2-2_0039_export sp to cytosol, no gene assigned.
- 8 Ubiquitin_for_Transfer [cytoplasm] + PAS_chr2-2_0039_M9_misf_G5 [endoplasmic reticulum] => 8 Ubiquitin [cytoplasm] + PAS_chr2-2_0039_M9_misf_G6 [cytoplasm]. PAS chr2-2 0039 M9 ERADM sec Sbh1p Sss1p Ssh1p Cdc48p Ubx2p Ufd1p Npl4p complex, no gene assigned.
- PAS_chr2-2_0039_M9_misf_G6 [cytoplasm] => 2 N-Acetyl-D-glucosamine 1-phosphate [cytoplasm] + 7 D-Mannose [endoplasmic reticulum] + PAS_chr2-2_0039_misfolding [cytoplasm]. PAS chr2-2 0039 M9 ERAD sec Dsk2p Rad23p Png1p Uba1p complex, no gene assigned.
- PAS_chr2-2_0039_M8_COP_coated [endoplasmic reticulum] => PAS_chr2-2_0039_M8_COP_coated [cytoplasm]. PAS_chr2-2_0039_M8_COPII_common_ERGLA_Sec12p_Sar1p_Sec23p_Sec24p_Erv29p COPII formation, no gene assigned.
- H2O [cytoplasm] + GTP [cytoplasm] + PAS_chr2-2_0039_M8_COP_coated [cytoplasm] => H+ [cytoplasm] + Phosphate [cytoplasm] + GDP [cytoplasm] + PAS_chr2-2_0039_M8 [Golgi]. PAS_chr2-2_0039_M8_COPII_common_ERGLA_Ypt1p_Uso1p_bug1p_Bet3p_Bet5p_Trs20p_Trs23p_Trs31p_Trs33p COPII fusion, no gene assigned.
- 2 H2O [cytoplasm] + 2 GTP [cytoplasm] + PAS_chr2-2_0039_M8_GNG_G4_mature [Golgi] => 2 H+ [cytoplasm] + 2 Phosphate [cytoplasm] + 2 GDP [cytoplasm] + PAS_chr2-2_0039_M8_GNG_G4_mature_COPI_G1 [cytoplasm]. PAS chr2-2 0039 M8 GNG G4 mature GLER COPI formation Arf1p Gea2p Rer1p Erd2p Cop1p Sec26p Sec27p Sec21p Ret2p Sec28p Ret3p, no gene assigned.
- PAS_chr2-2_0039_M8_GNG_G4_mature_COPI_G1 [cytoplasm] => PAS_chr2-2_0039_mature [endoplasmic reticulum]. PAS chr2-2 0039 M8 GNG G4 mature GLER COPI uncoating and fission Rer1p Ret2p Cop1p Sec27p Sec21p Bet1p, no gene assigned.
- PAS_chr2-2_0039_mature [endoplasmic reticulum] => PAS_chr2-2_0039_folding [endoplasmic reticulum membrane]. PAS_chr2-2_0039_M8_GNG_G4_mature_GLER3_final demand, no gene assigned.
- PAS_chr2-2_0039_folding [endoplasmic reticulum membrane] => BMTer_no_8_fwd_complex [cytoplasm]. BMTer_no_8_fwd_complex_formation, no gene assigned.
- PAS_chr2-2_0039_folding [endoplasmic reticulum membrane] => GPIMTer_no_7_fwd_complex [cytoplasm]. GPIMTer_no_7_fwd_complex_formation, no gene assigned.
- PAS_chr2-2_0039_folding [endoplasmic reticulum membrane] => H5MTer_no_7_fwd_complex [cytoplasm]. H5MTer_no_7_fwd_complex_formation, no gene assigned.
- PAS_chr2-2_0039_folding [endoplasmic reticulum membrane] => H6MTer_no_8_fwd_complex [cytoplasm]. H6MTer_no_8_fwd_complex_formation, no gene assigned.
- PAS_chr2-2_0039_folding [endoplasmic reticulum membrane] => H6MTer_no_8_rvs_complex [cytoplasm]. H6MTer_no_8_rvs_complex_formation, no gene assigned.
- 11 H2O [cytoplasm] + 11 ATP [cytoplasm] + PAS_chr2-2_0044_translocate_3 [cytoplasm] => 11 H+ [cytoplasm] + 11 Phosphate [cytoplasm] + 11 ADP [cytoplasm] + PAS_chr2-2_0044 [endoplasmic reticulum]. PAS_chr2-2_0044_Post_translation_PSTA_sec_BIP_NEFS_complex, no gene assigned.
- H2O [cytoplasm] + PAS_chr2-2_0044_translocate_3 [cytoplasm] => PAS_chr2-2_0044 [endoplasmic reticulum] + PAS_chr2-2_0044_sp [endoplasmic reticulum]. PAS_chr2-2_0044_Signal peptidase, no gene assigned.
- PAS_chr2-2_0044_sp [endoplasmic reticulum] => PAS_chr2-2_0044_sp [cytoplasm]. PAS_chr2-2_0044_export sp to cytosol, no gene assigned.
- 8 Ubiquitin_for_Transfer [cytoplasm] + PAS_chr2-2_0044_misf_G5 [endoplasmic reticulum] => 8 Ubiquitin [cytoplasm] + PAS_chr2-2_0044_misf_G6 [cytoplasm]. PAS_chr2-2_0044_ERADM_sec_Sbh1p_Sss1p_Ssh1p_Cdc48p_Ubx2p_Ufd1p_Npl4p_complex, no gene assigned.
- PAS_chr2-2_0044_COP_coated [endoplasmic reticulum] => PAS_chr2-2_0044_COP_coated [cytoplasm]. PAS_chr2-2_0044_COPII_common_ERGLA_Sec12p_Sar1p_Sec23p_Sec24p_Erv29p COPII formation, no gene assigned.
- H2O [cytoplasm] + GTP [cytoplasm] + PAS_chr2-2_0044_COP_coated [cytoplasm] => H+ [cytoplasm] + Phosphate [cytoplasm] + GDP [cytoplasm] + PAS_chr2-2_0044 [Golgi]. PAS_chr2-2_0044_COPII_common_ERGLA_Ypt1p_Uso1p_bug1p_Bet3p_Bet5p_Trs20p_Trs23p_Trs31p_Trs33p COPII fusion, no gene assigned.
- 2 H2O [cytoplasm] + 2 GTP [cytoplasm] + PAS_chr2-2_0044_mature [Golgi] => 2 H+ [cytoplasm] + 2 Phosphate [cytoplasm] + 2 GDP [cytoplasm] + PAS_chr2-2_0044_mature_COPI_G1 [cytoplasm]. PAS chr2-2 0044 mature GLER COPI formation Arf1p Gea2p Rer1p Erd2p Cop1p Sec26p Sec27p Sec21p Ret2p Sec28p Ret3p, no gene assigned.
- PAS_chr2-2_0044_mature_COPI_G1 [cytoplasm] => PAS_chr2-2_0044_mature [endoplasmic reticulum]. PAS chr2-2 0044 mature GLER COPI uncoating and fission Rer1p Ret2p Cop1p Sec27p Sec21p Bet1p, no gene assigned.
- PAS_chr2-2_0044_mature [endoplasmic reticulum] => PAS_chr2-2_0044_folding [endoplasmic reticulum membrane]. PAS_chr2-2_0044_mature_GLER3_final demand, no gene assigned.
- PAS_chr2-2_0044_folding [endoplasmic reticulum membrane] => DASYNm_PP_no_1_fwd_complex [cytoplasm]. DASYNm_PP_no_1_fwd_complex_formation, no gene assigned.
- PAS_chr2-2_0044_folding [endoplasmic reticulum membrane] => DASYNm_PP_no_1_rvs_complex [cytoplasm]. DASYNm_PP_no_1_rvs_complex_formation, no gene assigned.
- PAS_chr2-2_0044_folding [endoplasmic reticulum membrane] => DASYN_PP_no_1_fwd_complex [cytoplasm]. DASYN_PP_no_1_fwd_complex_formation, no gene assigned.
- PAS_chr2-2_0044_folding [endoplasmic reticulum membrane] => DASYN_PP_no_1_rvs_complex [cytoplasm]. DASYN_PP_no_1_rvs_complex_formation, no gene assigned.
- 12 H2O [cytoplasm] + 12 ATP [cytoplasm] + PAS_chr2-2_0048_translocate_3 [cytoplasm] => 12 H+ [cytoplasm] + 12 Phosphate [cytoplasm] + 12 ADP [cytoplasm] + PAS_chr2-2_0048 [endoplasmic reticulum]. PAS_chr2-2_0048_Post_translation_PSTA_sec_BIP_NEFS_complex, no gene assigned.